One subsystem of Path2Models BMID000000141199, a genome-scale metabolic model of Desulfurivibrio alkaliphilus (strain DSM 19089 / UNIQEM U267 / AHT2): 14 reactions and 20 genes.
The model assigns no subsystems; reactions are grouped by the KEGG pathway of their KEGG reaction, so a group may be only a fragment of its pathway. Arrows are two-way because the pipeline did not curate directions.

reaction | equation | compartment | EC | gene rule | PMID
UDP-N-acetylmuramoyl-L-alanyl-D-glutamyl-meso-2,6-diaminoheptanedioate:D-alanyl-D-alanine ligase(ADP-forming) | H(+) + UDP-N-acetylmuramoyl-L-alanyl-D-glutamyl-6-carboxy-L-lysyl-D-alanyl-D-alanine + ADP + phosphate <-> UDP-N-acetylmuramoyl-L-alanyl-D-gamma-glutamyl-meso-2,6-diaminoheptanedioate(4-) + ATP + D-alanyl-D-alanine | intracellular | 6.3.2.10, 6.3.2.15 | DaAHT2_1484 or MetaCyc_GHTX_1524_MONOMER | -
D-alanine:D-alanine ligase (ADP-forming) | H(+) + D-alanyl-D-alanine + ADP + phosphate <-> 2 D-alanine zwitterion + ATP | intracellular | 6.3.2.4 | DaAHT2_1971 or MetaCyc_GHTX_2017_MONOMER | -
UDP-N-acetylmuramoyl-L-alanyl-D-glutamyl-L-lysine:alanyl-D-alanine ligase (ADP-forming) | H(+) + ADP + UDP-N-acetyl-alpha-D-muramoyl-L-alanyl-gamma-D-glutamyl-L-lysyl-D-alanyl-D-alanine + phosphate <-> ATP + D-alanyl-D-alanine + UDP-N-acetylmuramoyl-L-alanyl-D-gamma-glutamyl-L-lysine(3-) | intracellular | 6.3.2.10 | DaAHT2_1484 | -
UDP-N-acetylmuramoyl-L-alanyl-D-glutamate:(L)-meso-2,6-diaminoheptanedioate gamma-ligase (ADP-forming) | H(+) + UDP-N-acetylmuramoyl-L-alanyl-D-gamma-glutamyl-meso-2,6-diaminoheptanedioate(4-) + ADP + phosphate <-> ATP + meso-2,6-diaminopimelic acid dizwitterion + UDP-N-acetylmuramoyl-L-alanyl-D-glutamate(4-) | intracellular | 6.3.2.13 | DaAHT2_1485 or MetaCyc_GHTX_1525_MONOMER | -
UDP-N-acetylmuramoyl-L-alanine:D-glutamate ligase(ADP-forming) | H(+) + ADP + phosphate + UDP-N-acetylmuramoyl-L-alanyl-D-glutamate(4-) <-> UDP-N-acetylmuramoyl-L-alaninate(3-) + ATP + D-glutamate | intracellular | 6.3.2.9 | DaAHT2_1482 or MetaCyc_GHTX_1522_MONOMER | -
UDP-N-acetylmuramate:L-alanine ligase (ADP-forming) | H(+) + UDP-N-acetylmuramoyl-L-alaninate(3-) + ADP + phosphate <-> ATP + L-alanine zwitterion + UDP-N-acetyl-alpha-D-muramate | intracellular | 6.3.2.8 | DaAHT2_1480 or MetaCyc_GHTX_1520_MONOMER | -
UDP-N-acetylmuramate:NADP+ oxidoreductase | H(+) + NADH(2-) + UDP-N-acetyl-3-O-(1-carboxylatovinyl)-alpha-D-glucosamine <-> UDP-N-acetyl-alpha-D-muramate + NAD(+) | intracellular | 1.1.1.158 | DaAHT2_1479 | -
UDP-N-acetylmuramate:NADP+ oxidoreductase | H(+) + UDP-N-acetyl-3-O-(1-carboxylatovinyl)-alpha-D-glucosamine + NADPH <-> NADP(+) + UDP-N-acetyl-alpha-D-muramate | intracellular | 1.1.1.158 | DaAHT2_1479 or MetaCyc_GHTX_1519_MONOMER | -
undecaprenyl-diphosphate phosphohydrolase | H2O + Undecaprenyl diphosphate <-> H(+) + ditrans,octacis-undecaprenyl phosphate + phosphate | intracellular | 3.6.1.27 | DaAHT2_2100 or MetaCyc_GHTX_2145_MONOMER | -
UDPMurAc(oyl-L-Ala-D-gamma-Glu-L-Lys-D-Ala-D-Ala):undecaprenyl-phosphate phospho-N-acetylmuramoyl-pentapeptide-transferase | undecaprenyldiphosphonato-N-acetylmuramoyl-L-alanyl-D-gamma-glutamyl-L-lysyl-D-alanyl-D-alanine + UMP(2-) <-> UDP-N-acetyl-alpha-D-muramoyl-L-alanyl-gamma-D-glutamyl-L-lysyl-D-alanyl-D-alanine + ditrans,octacis-undecaprenyl phosphate | intracellular | 2.7.8.13 | DaAHT2_1483 | -
UDP-N-acetylmuramoyl-L-alanyl-gamma-D-glutamyl-meso-2,6-diaminopimeloyl-D-alanyl-D-alanine:undecaprenyl-phosphate phospho-N-acetylmuramoyl-pentapeptide-transferase | UDP-N-acetylmuramoyl-L-alanyl-D-glutamyl-6-carboxy-L-lysyl-D-alanyl-D-alanine + ditrans,octacis-undecaprenyl phosphate <-> N-acetylmuramoyl-L-alanyl-D-glutamyl-meso-2,6-diaminopimelyl-D-alanyl-D-alanine-diphosphoundecaprenol + UMP(2-) | intracellular | 2.7.8.13 | DaAHT2_1483 or MetaCyc_GHTX_1523_MONOMER | -
UDP-N-acetyl-D-glucosamine:undecaprenyl-diphospho-N-acetylmuramoyl-L-alanyl-gamma-D-glutamyl-meso-2,6-diaminopimeloyl-D-alanyl-D-alanine 4-beta-N-acetylglucosaminlytransferase | H(+) + N-acetylmuramoyl-L-alanyl-D-glutamyl-meso-2,6-diaminopimelyl-D-alanyl-D-alanine-diphosphoundecaprenyl-N-acetylglucosamine + UDP <-> N-acetylmuramoyl-L-alanyl-D-glutamyl-meso-2,6-diaminopimelyl-D-alanyl-D-alanine-diphosphoundecaprenol + UDP-N-acetyl-alpha-D-glucosamine(2-) | intracellular | 2.4.1.227 | DaAHT2_1481 or MetaCyc_GHTX_1521_MONOMER | -
Phosphoenolpyruvate:UDP-N-acetyl-D-glucosamine 1-carboxyvinyl-transferase | UDP-N-acetyl-alpha-D-glucosamine(2-) + phosphoenolpyruvate <-> UDP-N-acetyl-3-O-(1-carboxylatovinyl)-alpha-D-glucosamine + phosphate | intracellular | 2.5.1.7 | DaAHT2_0610 or MetaCyc_GHTX_626_MONOMER | -
UDP-N-acetyl-D-glucosamine:N-acetyl-alpha-D-muramyl(oyl-L-Ala-gamma-D-Glu-L-Lys-D-Ala-D-Ala)-diphosphoundecaprenol 4-beta-N-acetylglucosaminlytransferase | H(+) + undecaprenyldiphosphonato-N-acetyl-(N-acetylglucosaminyl)muramoyl-L-alanyl-gamma-D-glutamyl-L-lysyl-D-alanyl-D-alanine + UDP <-> undecaprenyldiphosphonato-N-acetylmuramoyl-L-alanyl-D-gamma-glutamyl-L-lysyl-D-alanyl-D-alanine + UDP-N-acetyl-alpha-D-glucosamine(2-) | intracellular | 2.4.1.227 | DaAHT2_1481 or MetaCyc_GHTX_1521_MONOMER | -

Subsystem: Peptidoglycan biosynthesis